Tyrosine metabolism in Corynebacterium pseudotuberculosis Cp162
Subsystem of Path2Models BMID000000142446, a genome-scale metabolic model of Corynebacterium pseudotuberculosis Cp162. It holds 6 reactions and 6 genes.
The model assigns no subsystems; reactions are grouped by the KEGG pathway of their KEGG reaction, so a group may be only a fragment of its pathway. Arrows are two-way because the pipeline did not curate directions.

1. Succinate-semialdehyde:NAD+ oxidoreductase (MNXR4909_i), EC 1.2.1.16, 1.2.1.24
   2 H(+) + NADH(2-) + succinate(2-) ⇌ 4-oxobutanoate + H2O + NAD(+)  (intracellular)
   Genes: Cp162_0638 or Cp162_1909
   KEGG R00713

2. Succinate-semialdehyde:NADP+ oxidoreductase (MNXR4910_i), EC 1.2.1.16, 1.2.1.79
   2 H(+) + succinate(2-) + NADPH ⇌ 4-oxobutanoate + H2O + NADP(+)  (intracellular)
   Genes: Cp162_0638 or Cp162_1909
   KEGG R00714

3. 3-fumarylpyruvate fumarylhydrolase (MNXR14732_i), EC 3.7.1.-, 3.7.1.20, 3.7.1.5
   H2O + 3-fumarylpyruvate ⇌ H(+) + pyruvate + fumarate(2-)  (intracellular)
   Genes: Cp162_0157
   KEGG R01085

4. L-tyrosine:pyruvate aminotransferase (MNXR18726_i), EC 2.6.1.58
   pyruvate + L-tyrosine zwitterion ⇌ 3-(4-hydroxyphenyl)pyruvate + L-alanine zwitterion  (intracellular)
   Genes: Cp162_0126 or Cp162_1358 or Cp162_1469
   KEGG R09254

5. L-tyrosine:2-oxoglutarate aminotransferase (MNXR32524_i), EC 2.6.1.1, 2.6.1.5, 2.6.1.57, 2.6.1.9
   2-oxoglutarate + L-tyrosine zwitterion ⇌ 3-(4-hydroxyphenyl)pyruvate + L-glutamate  (intracellular)
   Genes: Cp162_0126 or Cp162_1358 or Cp162_1469
   KEGG R00734

6. L-Tyrosine:oxygen oxidoreductase (deaminating) (MNXR14134_i), EC 1.4.3.2
   H(+) + H2O + dioxygen + L-tyrosine zwitterion ⇌ H(+) + NH4(+) + 3-(4-hydroxyphenyl)pyruvate + hydrogen peroxide  (intracellular)
   Genes: Cp162_0126 or Cp162_1358 or Cp162_1469
   KEGG R00729